One subsystem of modelPP_PH20 (edkerk/pcSecYeastSpecies), a genome-scale metabolic model of Komagataella phaffii GS115: 6212 reactions and 186 genes (part 30 of 31).
The model file names no subsystems; reactions are grouped by the subsystem or pathway that their identifiers have in BiGG, VMH, KEGG or MetaCyc, so a group may be only a fragment of its pathway.

- PAS_chr1-3_0110_subunit [nucleus] => PAS_chr1-3_0110_subunit [cytoplasm]. export PAS_chr1-3_0110 subunit from n, no gene assigned.
- PAS_chr1-3_0110_subunit [nucleus] => PAS_chr1-3_0110_subunit [cytoplasm]. export PAS_chr1-3_0110 subunit from n, no gene assigned.
- PAS_chr1-3_0112_peptide [cytoplasm] => PAS_chr1-3_0112_peptide [nucleus]. Importing PAS_chr1-3_0112 into n, no gene assigned.
- PAS_chr1-3_0112_subunit [nucleus] => PAS_chr1-3_0112_subunit [cytoplasm]. export PAS_chr1-3_0112 subunit from n, no gene assigned.
- PAS_chr1-3_0112_subunit [nucleus] => PAS_chr1-3_0112_subunit [cytoplasm]. export PAS_chr1-3_0112 subunit from n, no gene assigned.
- PAS_chr1-3_0123_peptide [cytoplasm] => PAS_chr1-3_0123_peptide [nucleus]. Importing PAS_chr1-3_0123 into n, no gene assigned.
- PAS_chr1-3_0123_subunit [nucleus] => PAS_chr1-3_0123_subunit [cytoplasm]. export PAS_chr1-3_0123 subunit from n, no gene assigned.
- PAS_chr1-3_0123_subunit [nucleus] => PAS_chr1-3_0123_subunit [cytoplasm]. export PAS_chr1-3_0123 subunit from n, no gene assigned.
- PAS_chr1-3_0188_peptide [cytoplasm] => PAS_chr1-3_0188_peptide [nucleus]. Importing PAS_chr1-3_0188 into n, no gene assigned.
- PAS_chr1-3_0188_subunit [nucleus] => PAS_chr1-3_0188_subunit [cytoplasm]. export PAS_chr1-3_0188 subunit from n, no gene assigned.
- PAS_chr1-3_0188_subunit [nucleus] => PAS_chr1-3_0188_subunit [cytoplasm]. export PAS_chr1-3_0188 subunit from n, no gene assigned.
- PAS_chr1-3_0228_peptide [cytoplasm] => PAS_chr1-3_0228_peptide [nucleus]. Importing PAS_chr1-3_0228 into n, no gene assigned.
- PAS_chr1-3_0228_subunit [nucleus] => PAS_chr1-3_0228_subunit [cytoplasm]. export PAS_chr1-3_0228 subunit from n, no gene assigned.
- PAS_chr1-3_0228_subunit [nucleus] => PAS_chr1-3_0228_subunit [cytoplasm]. export PAS_chr1-3_0228 subunit from n, no gene assigned.
- PAS_chr1-3_0272_peptide [cytoplasm] => PAS_chr1-3_0272_peptide [nucleus]. Importing PAS_chr1-3_0272 into n, no gene assigned.
- PAS_chr1-3_0272_subunit [nucleus] => PAS_chr1-3_0272_subunit [cytoplasm]. export PAS_chr1-3_0272 subunit from n, no gene assigned.
- PAS_chr1-3_0272_subunit [nucleus] => PAS_chr1-3_0272_subunit [cytoplasm]. export PAS_chr1-3_0272 subunit from n, no gene assigned.
- PAS_chr1-4_0211_peptide [cytoplasm] => PAS_chr1-4_0211_peptide [nucleus]. Importing PAS_chr1-4_0211 into n, no gene assigned.
- PAS_chr1-4_0211_subunit [nucleus] => PAS_chr1-4_0211_subunit [cytoplasm]. export PAS_chr1-4_0211 subunit from n, no gene assigned.
- PAS_chr1-4_0211_subunit [nucleus] => PAS_chr1-4_0211_subunit [cytoplasm]. export PAS_chr1-4_0211 subunit from n, no gene assigned.
- PAS_chr1-4_0276_peptide [cytoplasm] => PAS_chr1-4_0276_peptide [nucleus]. Importing PAS_chr1-4_0276 into n, no gene assigned.
- PAS_chr1-4_0276_subunit [nucleus] => PAS_chr1-4_0276_subunit [cytoplasm]. export PAS_chr1-4_0276 subunit from n, no gene assigned.
- PAS_chr1-4_0276_subunit [nucleus] => PAS_chr1-4_0276_subunit [cytoplasm]. export PAS_chr1-4_0276 subunit from n, no gene assigned.
- PAS_chr1-4_0277_peptide [cytoplasm] => PAS_chr1-4_0277_peptide [nucleus]. Importing PAS_chr1-4_0277 into n, no gene assigned.
- PAS_chr1-4_0277_subunit [nucleus] => PAS_chr1-4_0277_subunit [cytoplasm]. export PAS_chr1-4_0277 subunit from n, no gene assigned.
- PAS_chr1-4_0277_subunit [nucleus] => PAS_chr1-4_0277_subunit [cytoplasm]. export PAS_chr1-4_0277 subunit from n, no gene assigned.
- PAS_chr1-4_0285_peptide [cytoplasm] => PAS_chr1-4_0285_peptide [nucleus]. Importing PAS_chr1-4_0285 into n, no gene assigned.
- PAS_chr1-4_0285_subunit [nucleus] => PAS_chr1-4_0285_subunit [cytoplasm]. export PAS_chr1-4_0285 subunit from n, no gene assigned.
- PAS_chr1-4_0285_subunit [nucleus] => PAS_chr1-4_0285_subunit [cytoplasm]. export PAS_chr1-4_0285 subunit from n, no gene assigned.
- PAS_chr1-4_0311_peptide [cytoplasm] => PAS_chr1-4_0311_peptide [nucleus]. Importing PAS_chr1-4_0311 into n, no gene assigned.
- PAS_chr1-4_0311_subunit [nucleus] => PAS_chr1-4_0311_subunit [cytoplasm]. export PAS_chr1-4_0311 subunit from n, no gene assigned.
- PAS_chr1-4_0311_subunit [nucleus] => PAS_chr1-4_0311_subunit [cytoplasm]. export PAS_chr1-4_0311 subunit from n, no gene assigned.
- PAS_chr1-4_0319_peptide [cytoplasm] => PAS_chr1-4_0319_peptide [nucleus]. Importing PAS_chr1-4_0319 into n, no gene assigned.
- PAS_chr1-4_0319_subunit [nucleus] => PAS_chr1-4_0319_subunit [cytoplasm]. export PAS_chr1-4_0319 subunit from n, no gene assigned.
- PAS_chr1-4_0319_subunit [nucleus] => PAS_chr1-4_0319_subunit [cytoplasm]. export PAS_chr1-4_0319 subunit from n, no gene assigned.
- PAS_chr1-4_0356_peptide [cytoplasm] => PAS_chr1-4_0356_peptide [nucleus]. Importing PAS_chr1-4_0356 into n, no gene assigned.
- PAS_chr1-4_0356_subunit [nucleus] => PAS_chr1-4_0356_subunit [cytoplasm]. export PAS_chr1-4_0356 subunit from n, no gene assigned.
- PAS_chr1-4_0356_subunit [nucleus] => PAS_chr1-4_0356_subunit [cytoplasm]. export PAS_chr1-4_0356 subunit from n, no gene assigned.
- PAS_chr1-4_0403_peptide [cytoplasm] => PAS_chr1-4_0403_peptide [nucleus]. Importing PAS_chr1-4_0403 into n, no gene assigned.
- PAS_chr1-4_0403_subunit [nucleus] => PAS_chr1-4_0403_subunit [cytoplasm]. export PAS_chr1-4_0403 subunit from n, no gene assigned.
- PAS_chr1-4_0403_subunit [nucleus] => PAS_chr1-4_0403_subunit [cytoplasm]. export PAS_chr1-4_0403 subunit from n, no gene assigned.
- 3 H2O [cytoplasm] + 3 ATP [cytoplasm] + PAS_chr1-4_0490_translocate_3 [cytoplasm] => 3 H+ [cytoplasm] + 3 Phosphate [cytoplasm] + 3 ADP [cytoplasm] + PAS_chr1-4_0490 [endoplasmic reticulum]. PAS_chr1-4_0490_Post_translation_PSTA_sec_BIP_NEFS_complex, no gene assigned.
- H2O [cytoplasm] + PAS_chr1-4_0490_translocate_3 [cytoplasm] => PAS_chr1-4_0490 [endoplasmic reticulum] + PAS_chr1-4_0490_sp [endoplasmic reticulum]. PAS_chr1-4_0490_Signal peptidase, no gene assigned.
- PAS_chr1-4_0490_sp [endoplasmic reticulum] => PAS_chr1-4_0490_sp [cytoplasm]. PAS_chr1-4_0490_export sp to cytosol, no gene assigned.
- 8 Ubiquitin_for_Transfer [cytoplasm] + PAS_chr1-4_0490_misf_G5 [endoplasmic reticulum] => 8 Ubiquitin [cytoplasm] + PAS_chr1-4_0490_misf_G6 [cytoplasm]. PAS_chr1-4_0490_Survaliancecplx formation of misfoled protein_Yos9p_Hrd1p_Hrd3p, no gene assigned.
- PAS_chr1-4_0490_COP_coated [endoplasmic reticulum] => PAS_chr1-4_0490_COP_coated [cytoplasm]. PAS_chr1-4_0490_COPII_common_ERGLA_Sec12p_Sar1p_Sec23p_Sec24p_Erv29p COPII formation, no gene assigned.
- H2O [cytoplasm] + GTP [cytoplasm] + PAS_chr1-4_0490_COP_coated [cytoplasm] => H+ [cytoplasm] + Phosphate [cytoplasm] + GDP [cytoplasm] + PAS_chr1-4_0490 [Golgi]. PAS_chr1-4_0490_COPII_common_ERGLA_Ypt1p_Uso1p_Bet3p_Bet5p_Trs20p_Trs23p_Trs31p_Trs33p COPII fusion, no gene assigned.
- PAS_chr1-4_0490_mature [Golgi] => PAS_chr1-4_0490_folding [cytoplasm]. PAS chr1-4 0490 mature transportFromGolgiToOthercompartment, no gene assigned.
- PAS_chr1-4_0493_peptide [cytoplasm] => PAS_chr1-4_0493_peptide [nucleus]. Importing PAS_chr1-4_0493 into n, no gene assigned.
- PAS_chr1-4_0493_subunit [nucleus] => PAS_chr1-4_0493_subunit [cytoplasm]. export PAS_chr1-4_0493 subunit from n, no gene assigned.
- PAS_chr1-4_0493_subunit [nucleus] => PAS_chr1-4_0493_subunit [cytoplasm]. export PAS_chr1-4_0493 subunit from n, no gene assigned.
- PAS_chr1-4_0539_peptide [cytoplasm] => PAS_chr1-4_0539_peptide [nucleus]. Importing PAS_chr1-4_0539 into n, no gene assigned.
- PAS_chr1-4_0539_subunit [nucleus] => PAS_chr1-4_0539_subunit [cytoplasm]. export PAS_chr1-4_0539 subunit from n, no gene assigned.
- PAS_chr1-4_0539_subunit [nucleus] => PAS_chr1-4_0539_subunit [cytoplasm]. export PAS_chr1-4_0539 subunit from n, no gene assigned.
- PAS_chr1-4_0592_peptide [cytoplasm] => PAS_chr1-4_0592_peptide [nucleus]. Importing PAS_chr1-4_0592 into n, no gene assigned.
- PAS_chr1-4_0592_subunit [nucleus] => PAS_chr1-4_0592_subunit [cytoplasm]. export PAS_chr1-4_0592 subunit from n, no gene assigned.
- PAS_chr1-4_0592_subunit [nucleus] => PAS_chr1-4_0592_subunit [cytoplasm]. export PAS_chr1-4_0592 subunit from n, no gene assigned.
- PAS_chr1-4_0640_peptide [cytoplasm] => PAS_chr1-4_0640_peptide [nucleus]. Importing PAS_chr1-4_0640 into n, no gene assigned.
- PAS_chr1-4_0640_subunit [nucleus] => PAS_chr1-4_0640_subunit [cytoplasm]. export PAS_chr1-4_0640 subunit from n, no gene assigned.
- PAS_chr1-4_0640_subunit [nucleus] => PAS_chr1-4_0640_subunit [cytoplasm]. export PAS_chr1-4_0640 subunit from n, no gene assigned.
- PAS_chr1-4_0642_peptide [cytoplasm] => PAS_chr1-4_0642_peptide [nucleus]. Importing PAS_chr1-4_0642 into n, no gene assigned.
- PAS_chr1-4_0642_subunit [nucleus] => PAS_chr1-4_0642_subunit [cytoplasm]. export PAS_chr1-4_0642 subunit from n, no gene assigned.
- PAS_chr1-4_0642_subunit [nucleus] => PAS_chr1-4_0642_subunit [cytoplasm]. export PAS_chr1-4_0642 subunit from n, no gene assigned.
- PAS_chr1-4_0664_peptide [cytoplasm] => PAS_chr1-4_0664_peptide [nucleus]. Importing PAS_chr1-4_0664 into n, no gene assigned.
- PAS_chr1-4_0664_subunit [nucleus] => PAS_chr1-4_0664_subunit [cytoplasm]. export PAS_chr1-4_0664 subunit from n, no gene assigned.
- PAS_chr1-4_0664_subunit [nucleus] => PAS_chr1-4_0664_subunit [cytoplasm]. export PAS_chr1-4_0664 subunit from n, no gene assigned.
- PAS_chr2-1_0030_peptide [cytoplasm] => PAS_chr2-1_0030_peptide [nucleus]. Importing PAS_chr2-1_0030 into n, no gene assigned.
- PAS_chr2-1_0030_subunit [nucleus] => PAS_chr2-1_0030_subunit [cytoplasm]. export PAS_chr2-1_0030 subunit from n, no gene assigned.
- PAS_chr2-1_0030_subunit [nucleus] => PAS_chr2-1_0030_subunit [cytoplasm]. export PAS_chr2-1_0030 subunit from n, no gene assigned.
- PAS_chr2-1_0234_peptide [cytoplasm] => PAS_chr2-1_0234_peptide [nucleus]. Importing PAS_chr2-1_0234 into n, no gene assigned.
- PAS_chr2-1_0234_subunit [nucleus] => PAS_chr2-1_0234_subunit [cytoplasm]. export PAS_chr2-1_0234 subunit from n, no gene assigned.
- PAS_chr2-1_0234_subunit [nucleus] => PAS_chr2-1_0234_subunit [cytoplasm]. export PAS_chr2-1_0234 subunit from n, no gene assigned.
- PAS_chr2-1_0245_peptide [cytoplasm] => PAS_chr2-1_0245_peptide [nucleus]. Importing PAS_chr2-1_0245 into n, no gene assigned.
- PAS_chr2-1_0245_subunit [nucleus] => PAS_chr2-1_0245_subunit [cytoplasm]. export PAS_chr2-1_0245 subunit from n, no gene assigned.
- PAS_chr2-1_0245_subunit [nucleus] => PAS_chr2-1_0245_subunit [cytoplasm]. export PAS_chr2-1_0245 subunit from n, no gene assigned.
- PAS_chr2-1_0378_peptide [cytoplasm] => PAS_chr2-1_0378_peptide [nucleus]. Importing PAS_chr2-1_0378 into n, no gene assigned.
- PAS_chr2-1_0378_subunit [nucleus] => PAS_chr2-1_0378_subunit [cytoplasm]. export PAS_chr2-1_0378 subunit from n, no gene assigned.
- PAS_chr2-1_0378_subunit [nucleus] => PAS_chr2-1_0378_subunit [cytoplasm]. export PAS_chr2-1_0378 subunit from n, no gene assigned.
- PAS_chr2-1_0481_peptide [cytoplasm] => PAS_chr2-1_0481_peptide [nucleus]. Importing PAS_chr2-1_0481 into n, no gene assigned.
- PAS_chr2-1_0481_subunit [nucleus] => PAS_chr2-1_0481_subunit [cytoplasm]. export PAS_chr2-1_0481 subunit from n, no gene assigned.
- PAS_chr2-1_0481_subunit [nucleus] => PAS_chr2-1_0481_subunit [cytoplasm]. export PAS_chr2-1_0481 subunit from n, no gene assigned.
- PAS_chr2-1_0592_peptide [cytoplasm] => PAS_chr2-1_0592_peptide [nucleus]. Importing PAS_chr2-1_0592 into n, no gene assigned.
- PAS_chr2-1_0592_subunit [nucleus] => PAS_chr2-1_0592_subunit [cytoplasm]. export PAS_chr2-1_0592 subunit from n, no gene assigned.
- PAS_chr2-1_0592_subunit [nucleus] => PAS_chr2-1_0592_subunit [cytoplasm]. export PAS_chr2-1_0592 subunit from n, no gene assigned.
- PAS_chr2-1_0606_peptide [cytoplasm] => PAS_chr2-1_0606_peptide [nucleus]. Importing PAS_chr2-1_0606 into n, no gene assigned.
- PAS_chr2-1_0606_subunit [nucleus] => PAS_chr2-1_0606_subunit [cytoplasm]. export PAS_chr2-1_0606 subunit from n, no gene assigned.
- PAS_chr2-1_0606_subunit [nucleus] => PAS_chr2-1_0606_subunit [cytoplasm]. export PAS_chr2-1_0606 subunit from n, no gene assigned.
- PAS_chr2-1_0655_peptide [cytoplasm] => PAS_chr2-1_0655_peptide [nucleus]. Importing PAS_chr2-1_0655 into n, no gene assigned.
- PAS_chr2-1_0655_subunit [nucleus] => PAS_chr2-1_0655_subunit [cytoplasm]. export PAS_chr2-1_0655 subunit from n, no gene assigned.
- PAS_chr2-1_0655_subunit [nucleus] => PAS_chr2-1_0655_subunit [cytoplasm]. export PAS_chr2-1_0655 subunit from n, no gene assigned.
- PAS_chr2-1_0680_peptide [cytoplasm] => PAS_chr2-1_0680_peptide [nucleus]. Importing PAS_chr2-1_0680 into n, no gene assigned.
- PAS_chr2-1_0680_subunit [nucleus] => PAS_chr2-1_0680_subunit [cytoplasm]. export PAS_chr2-1_0680 subunit from n, no gene assigned.
- PAS_chr2-1_0680_subunit [nucleus] => PAS_chr2-1_0680_subunit [cytoplasm]. export PAS_chr2-1_0680 subunit from n, no gene assigned.
- PAS_chr2-1_0709_peptide [cytoplasm] => PAS_chr2-1_0709_peptide [nucleus]. Importing PAS_chr2-1_0709 into n, no gene assigned.
- PAS_chr2-1_0709_subunit [nucleus] => PAS_chr2-1_0709_subunit [cytoplasm]. export PAS_chr2-1_0709 subunit from n, no gene assigned.
- PAS_chr2-1_0709_subunit [nucleus] => PAS_chr2-1_0709_subunit [cytoplasm]. export PAS_chr2-1_0709 subunit from n, no gene assigned.
- PAS_chr2-1_0725_peptide [cytoplasm] => PAS_chr2-1_0725_peptide [nucleus]. Importing PAS_chr2-1_0725 into n, no gene assigned.
- PAS_chr2-1_0725_subunit [nucleus] => PAS_chr2-1_0725_subunit [cytoplasm]. export PAS_chr2-1_0725 subunit from n, no gene assigned.
- PAS_chr2-1_0725_subunit [nucleus] => PAS_chr2-1_0725_subunit [cytoplasm]. export PAS_chr2-1_0725 subunit from n, no gene assigned.
- PAS_chr2-1_0781_peptide [cytoplasm] => PAS_chr2-1_0781_peptide [nucleus]. Importing PAS_chr2-1_0781 into n, no gene assigned.
- PAS_chr2-1_0781_subunit [nucleus] => PAS_chr2-1_0781_subunit [cytoplasm]. export PAS_chr2-1_0781 subunit from n, no gene assigned.
- PAS_chr2-1_0781_subunit [nucleus] => PAS_chr2-1_0781_subunit [cytoplasm]. export PAS_chr2-1_0781 subunit from n, no gene assigned.
- PAS_chr2-1_0861_peptide [cytoplasm] => PAS_chr2-1_0861_peptide [nucleus]. Importing PAS_chr2-1_0861 into n, no gene assigned.
- PAS_chr2-1_0861_subunit [nucleus] => PAS_chr2-1_0861_subunit [cytoplasm]. export PAS_chr2-1_0861 subunit from n, no gene assigned.
- PAS_chr2-1_0861_subunit [nucleus] => PAS_chr2-1_0861_subunit [cytoplasm]. export PAS_chr2-1_0861 subunit from n, no gene assigned.
- PAS_chr2-1_0863_peptide [cytoplasm] => PAS_chr2-1_0863_peptide [nucleus]. Importing PAS_chr2-1_0863 into n, no gene assigned.
- PAS_chr2-1_0863_subunit [nucleus] => PAS_chr2-1_0863_subunit [cytoplasm]. export PAS_chr2-1_0863 subunit from n, no gene assigned.
- PAS_chr2-1_0863_subunit [nucleus] => PAS_chr2-1_0863_subunit [cytoplasm]. export PAS_chr2-1_0863 subunit from n, no gene assigned.
- PAS_chr2-2_0045_peptide [cytoplasm] => PAS_chr2-2_0045_peptide [nucleus]. Importing PAS_chr2-2_0045 into n, no gene assigned.
- PAS_chr2-2_0045_subunit [nucleus] => PAS_chr2-2_0045_subunit [cytoplasm]. export PAS_chr2-2_0045 subunit from n, no gene assigned.
- PAS_chr2-2_0045_subunit [nucleus] => PAS_chr2-2_0045_subunit [cytoplasm]. export PAS_chr2-2_0045 subunit from n, no gene assigned.
- PAS_chr2-2_0055_peptide [cytoplasm] => PAS_chr2-2_0055_peptide [nucleus]. Importing PAS_chr2-2_0055 into n, no gene assigned.
- PAS_chr2-2_0055_subunit [nucleus] => PAS_chr2-2_0055_subunit [cytoplasm]. export PAS_chr2-2_0055 subunit from n, no gene assigned.
- PAS_chr2-2_0055_subunit [nucleus] => PAS_chr2-2_0055_subunit [cytoplasm]. export PAS_chr2-2_0055 subunit from n, no gene assigned.
- PAS_chr2-2_0099_peptide [cytoplasm] => PAS_chr2-2_0099_peptide [nucleus]. Importing PAS_chr2-2_0099 into n, no gene assigned.
- PAS_chr2-2_0099_subunit [nucleus] => PAS_chr2-2_0099_subunit [cytoplasm]. export PAS_chr2-2_0099 subunit from n, no gene assigned.
- PAS_chr2-2_0099_subunit [nucleus] => PAS_chr2-2_0099_subunit [cytoplasm]. export PAS_chr2-2_0099 subunit from n, no gene assigned.
- PAS_chr2-2_0129_peptide [cytoplasm] => PAS_chr2-2_0129_peptide [nucleus]. Importing PAS_chr2-2_0129 into n, no gene assigned.
- PAS_chr2-2_0129_subunit [nucleus] => PAS_chr2-2_0129_subunit [cytoplasm]. export PAS_chr2-2_0129 subunit from n, no gene assigned.
- PAS_chr2-2_0129_subunit [nucleus] => PAS_chr2-2_0129_subunit [cytoplasm]. export PAS_chr2-2_0129 subunit from n, no gene assigned.
- PAS_chr2-2_0130_peptide [cytoplasm] => PAS_chr2-2_0130_peptide [nucleus]. Importing PAS_chr2-2_0130 into n, no gene assigned.
- PAS_chr2-2_0130_subunit [nucleus] => PAS_chr2-2_0130_subunit [cytoplasm]. export PAS_chr2-2_0130 subunit from n, no gene assigned.
- PAS_chr2-2_0130_subunit [nucleus] => PAS_chr2-2_0130_subunit [cytoplasm]. export PAS_chr2-2_0130 subunit from n, no gene assigned.
- PAS_chr2-2_0196_peptide [cytoplasm] => PAS_chr2-2_0196_peptide [nucleus]. Importing PAS_chr2-2_0196 into n, no gene assigned.
- PAS_chr2-2_0196_subunit [nucleus] => PAS_chr2-2_0196_subunit [cytoplasm]. export PAS_chr2-2_0196 subunit from n, no gene assigned.
- PAS_chr2-2_0196_subunit [nucleus] => PAS_chr2-2_0196_subunit [cytoplasm]. export PAS_chr2-2_0196 subunit from n, no gene assigned.
- PAS_chr2-2_0242_peptide [cytoplasm] => PAS_chr2-2_0242_peptide [nucleus]. Importing PAS_chr2-2_0242 into n, no gene assigned.
- PAS_chr2-2_0242_subunit [nucleus] => PAS_chr2-2_0242_subunit [cytoplasm]. export PAS_chr2-2_0242 subunit from n, no gene assigned.
- PAS_chr2-2_0242_subunit [nucleus] => PAS_chr2-2_0242_subunit [cytoplasm]. export PAS_chr2-2_0242 subunit from n, no gene assigned.
- PAS_chr2-2_0379_peptide [cytoplasm] => PAS_chr2-2_0379_peptide [nucleus]. Importing PAS_chr2-2_0379 into n, no gene assigned.
- PAS_chr2-2_0379_subunit [nucleus] => PAS_chr2-2_0379_subunit [cytoplasm]. export PAS_chr2-2_0379 subunit from n, no gene assigned.
- PAS_chr2-2_0379_subunit [nucleus] => PAS_chr2-2_0379_subunit [cytoplasm]. export PAS_chr2-2_0379 subunit from n, no gene assigned.
- PAS_chr3_0065_peptide [cytoplasm] => PAS_chr3_0065_peptide [nucleus]. Importing PAS_chr3_0065 into n, no gene assigned.
- PAS_chr3_0065_subunit [nucleus] => PAS_chr3_0065_subunit [cytoplasm]. export PAS_chr3_0065 subunit from n, no gene assigned.
- PAS_chr3_0094_peptide [cytoplasm] => PAS_chr3_0094_peptide [nucleus]. Importing PAS_chr3_0094 into n, no gene assigned.
- PAS_chr3_0094_subunit [nucleus] => PAS_chr3_0094_subunit [cytoplasm]. export PAS_chr3_0094 subunit from n, no gene assigned.
- PAS_chr3_0110_peptide [cytoplasm] => PAS_chr3_0110_peptide [nucleus]. Importing PAS_chr3_0110 into n, no gene assigned.
- PAS_chr3_0110_subunit [nucleus] => PAS_chr3_0110_subunit [cytoplasm]. export PAS_chr3_0110 subunit from n, no gene assigned.
- PAS_chr3_0131_peptide [cytoplasm] => PAS_chr3_0131_peptide [nucleus]. Importing PAS_chr3_0131 into n, no gene assigned.
- PAS_chr3_0131_subunit [nucleus] => PAS_chr3_0131_subunit [cytoplasm]. export PAS_chr3_0131 subunit from n, no gene assigned.
- PAS_chr3_0160_peptide [cytoplasm] => PAS_chr3_0160_peptide [nucleus]. Importing PAS_chr3_0160 into n, no gene assigned.
- PAS_chr3_0160_subunit [nucleus] => PAS_chr3_0160_subunit [cytoplasm]. export PAS_chr3_0160 subunit from n, no gene assigned.
- PAS_chr3_0207_peptide [cytoplasm] => PAS_chr3_0207_peptide [nucleus]. Importing PAS_chr3_0207 into n, no gene assigned.
- PAS_chr3_0207_subunit [nucleus] => PAS_chr3_0207_subunit [cytoplasm]. export PAS_chr3_0207 subunit from n, no gene assigned.
- PAS_chr3_0212_peptide [cytoplasm] => PAS_chr3_0212_peptide [nucleus]. Importing PAS_chr3_0212 into n, no gene assigned.
- PAS_chr3_0212_subunit [nucleus] => PAS_chr3_0212_subunit [cytoplasm]. export PAS_chr3_0212 subunit from n, no gene assigned.
- PAS_chr3_0240_peptide [cytoplasm] => PAS_chr3_0240_peptide [nucleus]. Importing PAS_chr3_0240 into n, no gene assigned.
- PAS_chr3_0240_subunit [nucleus] => PAS_chr3_0240_subunit [cytoplasm]. export PAS_chr3_0240 subunit from n, no gene assigned.
- PAS_chr3_0268_peptide [cytoplasm] => PAS_chr3_0268_peptide [nucleus]. Importing PAS_chr3_0268 into n, no gene assigned.
- PAS_chr3_0268_subunit [nucleus] => PAS_chr3_0268_subunit [cytoplasm]. export PAS_chr3_0268 subunit from n, no gene assigned.
- 7 H2O [cytoplasm] + 7 ATP [cytoplasm] + PAS_chr3_0290_translocate_3 [cytoplasm] => 7 H+ [cytoplasm] + 7 Phosphate [cytoplasm] + 7 ADP [cytoplasm] + PAS_chr3_0290 [endoplasmic reticulum]. PAS_chr3_0290_Post_translation_PSTA_sec_BIP_NEFS_complex, no gene assigned.
- H2O [cytoplasm] + PAS_chr3_0290_translocate_3 [cytoplasm] => PAS_chr3_0290 [endoplasmic reticulum] + PAS_chr3_0290_sp [endoplasmic reticulum]. PAS_chr3_0290_Signal peptidase, no gene assigned.
- PAS_chr3_0290_sp [endoplasmic reticulum] => PAS_chr3_0290_sp [cytoplasm]. PAS_chr3_0290_export sp to cytosol, no gene assigned.
- 8 Ubiquitin_for_Transfer [cytoplasm] + PAS_chr3_0290_OG_M1_M9_misf_G5 [endoplasmic reticulum] => 8 Ubiquitin [cytoplasm] + PAS_chr3_0290_OG_M1_M9_misf_G6 [cytoplasm]. PAS_chr3_0290_OG_M1_M9_Survaliancecplx formation of misfoled protein_Yos9p_Hrd1p_Hrd3p, no gene assigned.
- PAS_chr3_0290_OG_M1_M9_misf_G6 [cytoplasm] => 2 N-Acetyl-D-glucosamine 1-phosphate [cytoplasm] + 10 D-Mannose [endoplasmic reticulum] + PAS_chr3_0290_misfolding [cytoplasm]. PAS chr3 0290 OG M1 M9 ERAD sec Dsk2p Rad23p Png1p Uba1p complex, no gene assigned.
- PAS_chr3_0290_OG_M1_M8_COP_coated [endoplasmic reticulum] => PAS_chr3_0290_OG_M1_M8_COP_coated [cytoplasm]. PAS_chr3_0290_OG_M1_M8_COPII_common_ERGLA_Sec12p_Sar1p_Sec23p_Sec24p_Erv29p COPII formation, no gene assigned.
- H2O [cytoplasm] + GTP [cytoplasm] + PAS_chr3_0290_OG_M1_M8_COP_coated [cytoplasm] => H+ [cytoplasm] + Phosphate [cytoplasm] + GDP [cytoplasm] + PAS_chr3_0290_OG_M1_M8 [Golgi]. PAS_chr3_0290_OG_M1_M8_COPII_common_ERGLA_Ypt1p_Uso1p_bug1p_Bet3p_Bet5p_Trs20p_Trs23p_Trs31p_Trs33p COPII fusion, no gene assigned.
- 4 H2O [cytoplasm] + 4 GTP [cytoplasm] + PAS_chr3_0290_OG_M1_M8_GNG_G4_GOG_G1_mature [Golgi] => 4 H+ [cytoplasm] + 4 Phosphate [cytoplasm] + 4 GDP [cytoplasm] + PAS_chr3_0290_folding [vacuolar membrane]. PAS_chr3_0290_OG_M1_M8_GNG_G4_GOG_G1_mature_Direct vacuol transit pathway_Apl6p_Aps3p_Apm3p_Apl5p_Vam3p_Clc1p_Chc1p_Arf1p_Swa2p_Vps1p, no gene assigned.
- PAS_chr3_0344_peptide [cytoplasm] => PAS_chr3_0344_peptide [nucleus]. Importing PAS_chr3_0344 into n, no gene assigned.
- PAS_chr3_0344_subunit [nucleus] => PAS_chr3_0344_subunit [cytoplasm]. export PAS_chr3_0344 subunit from n, no gene assigned.
- PAS_chr3_0573_peptide [cytoplasm] => PAS_chr3_0573_peptide [nucleus]. Importing PAS_chr3_0573 into n, no gene assigned.
- PAS_chr3_0573_subunit [nucleus] => PAS_chr3_0573_subunit [cytoplasm]. export PAS_chr3_0573 subunit from n, no gene assigned.
- PAS_chr3_0681_peptide [cytoplasm] => PAS_chr3_0681_peptide [mitochondrion]. Importing PAS_chr3_0681 into m, no gene assigned.
- PAS_chr3_0681_subunit [mitochondrion] => PAS_chr3_0681_subunit [cytoplasm]. export PAS_chr3_0681 subunit from m, no gene assigned.
- PAS_chr3_0683_peptide [cytoplasm] => PAS_chr3_0683_peptide [nucleus]. Importing PAS_chr3_0683 into n, no gene assigned.
- PAS_chr3_0683_subunit [nucleus] => PAS_chr3_0683_subunit [cytoplasm]. export PAS_chr3_0683 subunit from n, no gene assigned.
- PAS_chr3_0684_peptide [cytoplasm] => PAS_chr3_0684_peptide [nucleus]. Importing PAS_chr3_0684 into n, no gene assigned.
- PAS_chr3_0684_subunit [nucleus] => PAS_chr3_0684_subunit [cytoplasm]. export PAS_chr3_0684 subunit from n, no gene assigned.
- PAS_chr3_0722_peptide [cytoplasm] => PAS_chr3_0722_peptide [nucleus]. Importing PAS_chr3_0722 into n, no gene assigned.
- PAS_chr3_0722_subunit [nucleus] => PAS_chr3_0722_subunit [cytoplasm]. export PAS_chr3_0722 subunit from n, no gene assigned.
- PAS_chr3_0738_peptide [cytoplasm] => PAS_chr3_0738_peptide [nucleus]. Importing PAS_chr3_0738 into n, no gene assigned.
- PAS_chr3_0738_subunit [nucleus] => PAS_chr3_0738_subunit [cytoplasm]. export PAS_chr3_0738 subunit from n, no gene assigned.
- PAS_chr3_0757_peptide [cytoplasm] => PAS_chr3_0757_peptide [nucleus]. Importing PAS_chr3_0757 into n, no gene assigned.
- PAS_chr3_0757_subunit [nucleus] => PAS_chr3_0757_subunit [cytoplasm]. export PAS_chr3_0757 subunit from n, no gene assigned.
- PAS_chr3_0782_peptide [cytoplasm] => PAS_chr3_0782_peptide [nucleus]. Importing PAS_chr3_0782 into n, no gene assigned.
- PAS_chr3_0782_subunit [nucleus] => PAS_chr3_0782_subunit [cytoplasm]. export PAS_chr3_0782 subunit from n, no gene assigned.
- PAS_chr3_0785_peptide [cytoplasm] => PAS_chr3_0785_peptide [nucleus]. Importing PAS_chr3_0785 into n, no gene assigned.
- PAS_chr3_0785_subunit [nucleus] => PAS_chr3_0785_subunit [cytoplasm]. export PAS_chr3_0785 subunit from n, no gene assigned.
- PAS_chr3_0818_peptide [cytoplasm] => PAS_chr3_0818_peptide [nucleus]. Importing PAS_chr3_0818 into n, no gene assigned.
- PAS_chr3_0818_subunit [nucleus] => PAS_chr3_0818_subunit [cytoplasm]. export PAS_chr3_0818 subunit from n, no gene assigned.
- PAS_chr3_0846_peptide [cytoplasm] => PAS_chr3_0846_peptide [nucleus]. Importing PAS_chr3_0846 into n, no gene assigned.
- PAS_chr3_0846_subunit [nucleus] => PAS_chr3_0846_subunit [cytoplasm]. export PAS_chr3_0846 subunit from n, no gene assigned.
- PAS_chr3_0903_peptide [cytoplasm] => PAS_chr3_0903_peptide [nucleus]. Importing PAS_chr3_0903 into n, no gene assigned.
- PAS_chr3_0903_subunit [nucleus] => PAS_chr3_0903_subunit [cytoplasm]. export PAS_chr3_0903 subunit from n, no gene assigned.
- PAS_chr3_0991_peptide [cytoplasm] => PAS_chr3_0991_peptide [nucleus]. Importing PAS_chr3_0991 into n, no gene assigned.
- PAS_chr3_0991_subunit [nucleus] => PAS_chr3_0991_subunit [cytoplasm]. export PAS_chr3_0991 subunit from n, no gene assigned.
- PAS_chr3_1036_peptide [cytoplasm] => PAS_chr3_1036_peptide [nucleus]. Importing PAS_chr3_1036 into n, no gene assigned.
- PAS_chr3_1036_subunit [nucleus] => PAS_chr3_1036_subunit [cytoplasm]. export PAS_chr3_1036 subunit from n, no gene assigned.
- PAS_chr3_1041_peptide [cytoplasm] => PAS_chr3_1041_peptide [nucleus]. Importing PAS_chr3_1041 into n, no gene assigned.
- PAS_chr3_1041_subunit [nucleus] => PAS_chr3_1041_subunit [cytoplasm]. export PAS_chr3_1041 subunit from n, no gene assigned.
- PAS_chr3_1103_peptide [cytoplasm] => PAS_chr3_1103_peptide [nucleus]. Importing PAS_chr3_1103 into n, no gene assigned.
- PAS_chr3_1103_subunit [nucleus] => PAS_chr3_1103_subunit [cytoplasm]. export PAS_chr3_1103 subunit from n, no gene assigned.
- PAS_chr3_1118_peptide [cytoplasm] => PAS_chr3_1118_peptide [nucleus]. Importing PAS_chr3_1118 into n, no gene assigned.
- PAS_chr3_1118_subunit [nucleus] => PAS_chr3_1118_subunit [cytoplasm]. export PAS_chr3_1118 subunit from n, no gene assigned.
- PAS_chr3_1129_peptide [cytoplasm] => PAS_chr3_1129_peptide [nucleus]. Importing PAS_chr3_1129 into n, no gene assigned.
- PAS_chr3_1129_subunit [nucleus] => PAS_chr3_1129_subunit [cytoplasm]. export PAS_chr3_1129 subunit from n, no gene assigned.
- PAS_chr4_0030_peptide [cytoplasm] => PAS_chr4_0030_peptide [nucleus]. Importing PAS_chr4_0030 into n, no gene assigned.
- PAS_chr4_0030_subunit [nucleus] => PAS_chr4_0030_subunit [cytoplasm]. export PAS_chr4_0030 subunit from n, no gene assigned.
- PAS_chr4_0105_peptide [cytoplasm] => PAS_chr4_0105_peptide [nucleus]. Importing PAS_chr4_0105 into n, no gene assigned.
- PAS_chr4_0105_subunit [nucleus] => PAS_chr4_0105_subunit [cytoplasm]. export PAS_chr4_0105 subunit from n, no gene assigned.
- PAS_chr4_0185_peptide [cytoplasm] => PAS_chr4_0185_peptide [nucleus]. Importing PAS_chr4_0185 into n, no gene assigned.
- PAS_chr4_0185_subunit [nucleus] => PAS_chr4_0185_subunit [cytoplasm]. export PAS_chr4_0185 subunit from n, no gene assigned.
- PAS_chr4_0231_peptide [cytoplasm] => PAS_chr4_0231_peptide [nucleus]. Importing PAS_chr4_0231 into n, no gene assigned.
- PAS_chr4_0231_subunit [nucleus] => PAS_chr4_0231_subunit [cytoplasm]. export PAS_chr4_0231 subunit from n, no gene assigned.
- PAS_chr4_0258_peptide [cytoplasm] => PAS_chr4_0258_peptide [nucleus]. Importing PAS_chr4_0258 into n, no gene assigned.
- PAS_chr4_0258_subunit [nucleus] => PAS_chr4_0258_subunit [cytoplasm]. export PAS_chr4_0258 subunit from n, no gene assigned.
- PAS_chr4_0278_peptide [cytoplasm] => PAS_chr4_0278_peptide [nucleus]. Importing PAS_chr4_0278 into n, no gene assigned.
- PAS_chr4_0278_subunit [nucleus] => PAS_chr4_0278_subunit [cytoplasm]. export PAS_chr4_0278 subunit from n, no gene assigned.
- PAS_chr4_0299_peptide [cytoplasm] => PAS_chr4_0299_peptide [nucleus]. Importing PAS_chr4_0299 into n, no gene assigned.
- PAS_chr4_0299_subunit [nucleus] => PAS_chr4_0299_subunit [cytoplasm]. export PAS_chr4_0299 subunit from n, no gene assigned.
- PAS_chr4_0423_peptide [cytoplasm] => PAS_chr4_0423_peptide [nucleus]. Importing PAS_chr4_0423 into n, no gene assigned.
- PAS_chr4_0423_subunit [nucleus] => PAS_chr4_0423_subunit [cytoplasm]. export PAS_chr4_0423 subunit from n, no gene assigned.
- PAS_chr4_0464_peptide [cytoplasm] => PAS_chr4_0464_peptide [nucleus]. Importing PAS_chr4_0464 into n, no gene assigned.
- PAS_chr4_0464_subunit [nucleus] => PAS_chr4_0464_subunit [cytoplasm]. export PAS_chr4_0464 subunit from n, no gene assigned.
- PAS_chr4_0512_peptide [cytoplasm] => PAS_chr4_0512_peptide [nucleus]. Importing PAS_chr4_0512 into n, no gene assigned.
- PAS_chr4_0512_subunit [nucleus] => PAS_chr4_0512_subunit [cytoplasm]. export PAS_chr4_0512 subunit from n, no gene assigned.
- PAS_chr4_0547_peptide [cytoplasm] => PAS_chr4_0547_peptide [nucleus]. Importing PAS_chr4_0547 into n, no gene assigned.
- PAS_chr4_0547_subunit [nucleus] => PAS_chr4_0547_subunit [cytoplasm]. export PAS_chr4_0547 subunit from n, no gene assigned.
- PAS_chr4_0661_peptide [cytoplasm] => PAS_chr4_0661_peptide [nucleus]. Importing PAS_chr4_0661 into n, no gene assigned.
- PAS_chr4_0661_subunit [nucleus] => PAS_chr4_0661_subunit [cytoplasm]. export PAS_chr4_0661 subunit from n, no gene assigned.
- PAS_chr4_0667_peptide [cytoplasm] => PAS_chr4_0667_peptide [nucleus]. Importing PAS_chr4_0667 into n, no gene assigned.
- PAS_chr4_0667_subunit [nucleus] => PAS_chr4_0667_subunit [cytoplasm]. export PAS_chr4_0667 subunit from n, no gene assigned.
- PAS_chr4_0701_peptide [cytoplasm] => PAS_chr4_0701_peptide [nucleus]. Importing PAS_chr4_0701 into n, no gene assigned.
- PAS_chr4_0701_subunit [nucleus] => PAS_chr4_0701_subunit [cytoplasm]. export PAS_chr4_0701 subunit from n, no gene assigned.
- PAS_chr4_0716_peptide [cytoplasm] => PAS_chr4_0716_peptide [nucleus]. Importing PAS_chr4_0716 into n, no gene assigned.
- PAS_chr4_0716_subunit [nucleus] => PAS_chr4_0716_subunit [cytoplasm]. export PAS_chr4_0716 subunit from n, no gene assigned.
- PAS_chr4_0717_peptide [cytoplasm] => PAS_chr4_0717_peptide [nucleus]. Importing PAS_chr4_0717 into n, no gene assigned.
- PAS_chr4_0717_subunit [nucleus] => PAS_chr4_0717_subunit [cytoplasm]. export PAS_chr4_0717 subunit from n, no gene assigned.
- PAS_chr4_0728_peptide [cytoplasm] => PAS_chr4_0728_peptide [nucleus]. Importing PAS_chr4_0728 into n, no gene assigned.
- PAS_chr4_0728_subunit [nucleus] => PAS_chr4_0728_subunit [cytoplasm]. export PAS_chr4_0728 subunit from n, no gene assigned.
- PAS_chr4_0742_peptide [cytoplasm] => PAS_chr4_0742_peptide [nucleus]. Importing PAS_chr4_0742 into n, no gene assigned.
- PAS_chr4_0742_subunit [nucleus] => PAS_chr4_0742_subunit [cytoplasm]. export PAS_chr4_0742 subunit from n, no gene assigned.
- PAS_chr4_0750_peptide [cytoplasm] => PAS_chr4_0750_peptide [nucleus]. Importing PAS_chr4_0750 into n, no gene assigned.
- PAS_chr4_0750_subunit [nucleus] => PAS_chr4_0750_subunit [cytoplasm]. export PAS_chr4_0750 subunit from n, no gene assigned.
- PAS_chr4_0761_peptide [cytoplasm] => PAS_chr4_0761_peptide [nucleus]. Importing PAS_chr4_0761 into n, no gene assigned.
- PAS_chr4_0761_subunit [nucleus] => PAS_chr4_0761_subunit [cytoplasm]. export PAS_chr4_0761 subunit from n, no gene assigned.
- PAS_chr4_0803_peptide [cytoplasm] => PAS_chr4_0803_peptide [nucleus]. Importing PAS_chr4_0803 into n, no gene assigned.
- PAS_chr4_0803_subunit [nucleus] => PAS_chr4_0803_subunit [cytoplasm]. export PAS_chr4_0803 subunit from n, no gene assigned.
- PAS_chr4_0831_peptide [cytoplasm] => PAS_chr4_0831_peptide [nucleus]. Importing PAS_chr4_0831 into n, no gene assigned.
- PAS_chr4_0831_subunit [nucleus] => PAS_chr4_0831_subunit [cytoplasm]. export PAS_chr4_0831 subunit from n, no gene assigned.
- PAS_chr4_0872_peptide [cytoplasm] => PAS_chr4_0872_peptide [nucleus]. Importing PAS_chr4_0872 into n, no gene assigned.
- PAS_chr4_0872_subunit [nucleus] => PAS_chr4_0872_subunit [cytoplasm]. export PAS_chr4_0872 subunit from n, no gene assigned.
- PAS_chr4_0901_peptide [cytoplasm] => PAS_chr4_0901_peptide [nucleus]. Importing PAS_chr4_0901 into n, no gene assigned.
- PAS_chr4_0901_subunit [nucleus] => PAS_chr4_0901_subunit [cytoplasm]. export PAS_chr4_0901 subunit from n, no gene assigned.
- PAS_chr4_0930_peptide [cytoplasm] => PAS_chr4_0930_peptide [nucleus]. Importing PAS_chr4_0930 into n, no gene assigned.
- PAS_chr4_0930_subunit [nucleus] => PAS_chr4_0930_subunit [cytoplasm]. export PAS_chr4_0930 subunit from n, no gene assigned.
- PAS_chr4_0952_peptide [cytoplasm] => PAS_chr4_0952_peptide [nucleus]. Importing PAS_chr4_0952 into n, no gene assigned.
- PAS_chr4_0952_subunit [nucleus] => PAS_chr4_0952_subunit [cytoplasm]. export PAS_chr4_0952 subunit from n, no gene assigned.
- PAS_chr4_0966_peptide [cytoplasm] => PAS_chr4_0966_peptide [nucleus]. Importing PAS_chr4_0966 into n, no gene assigned.
- PAS_chr4_0966_subunit [nucleus] => PAS_chr4_0966_subunit [cytoplasm]. export PAS_chr4_0966 subunit from n, no gene assigned.
- dummyER_translocate_3 [cytoplasm] => dummyER [endoplasmic reticulum]. dummyER_Post_translation_PSTA_sec_BIP_NEFS_complex, no gene assigned.
- H2O [cytoplasm] + dummyER_translocate_3 [cytoplasm] => dummyER [endoplasmic reticulum] + dummyER_sp [endoplasmic reticulum]. dummyER_Signal peptidase, no gene assigned.
- dummyER_sp [endoplasmic reticulum] => dummyER_sp [cytoplasm]. dummyER_export sp to cytosol, no gene assigned.
- 8 Ubiquitin_for_Transfer [cytoplasm] + dummyER_DSB_GPI_G6_OG_M1_M9_misf_G5 [endoplasmic reticulum] => 8 Ubiquitin [cytoplasm] + dummyER_DSB_GPI_G6_OG_M1_M9_misf_G6 [cytoplasm]. dummyER_DSB_GPI_G6_OG_M1_M9_Survaliancecplx formation of misfoled protein_Yos9p_Hrd1p_Hrd3p, no gene assigned.
- dummyER_DSB_GPI_G6_OG_M1_M9_misf_G6 [cytoplasm] => 0.256973 N-Acetyl-D-glucosamine 1-phosphate [cytoplasm] + 0.953892 D-Mannose [endoplasmic reticulum] + dummyER_misfolding [cytoplasm]. dummyER DSB GPI G6 OG M1 M9 ERAD sec Dsk2p Rad23p Png1p Uba1p complex, no gene assigned.
- dummyER_DSB_GPI_G6_OG_M1_M8_GPI_G1_COP [endoplasmic reticulum] => dummyER_DSB_GPI_G6_OG_M1_M8_GPI_G2_COP [cytoplasm]. dummyER_DSB_GPI_G6_OG_M1_M8_COPII_GPI_ERGLB_Sec13p_Sec31p_Sec16p_Sed4p_Sec5p_Sec17p COPII formation, no gene assigned.
- H2O [cytoplasm] + GTP [cytoplasm] + dummyER_DSB_GPI_G6_OG_M1_M8_GPI_G2_COP [cytoplasm] => H+ [cytoplasm] + Phosphate [cytoplasm] + GDP [cytoplasm] + dummyER_DSB_GPI_G6_OG_M1_M8 [Golgi]. dummyER_DSB_GPI_G6_OG_M1_M8_COPII_GPI_ERGLB_Ypt1p_Uso1p_Bet3p_Bet5p_Trs20p_Trs23p_Trs31p_Trs33p_complex COPII fusion, no gene assigned.
- dummyER_DSB_GPI_G6_OG_M1_M8_GNG_G4_GOG_G1_mature [Golgi] => dummyER_folding [cytoplasm]. dummyER DSB GPI G6 OG M1 M8 GNG G4 GOG G1 mature transportFromGolgiToOthercompartment, no gene assigned.
- 14 H2O [cytoplasm] + 14 ATP [cytoplasm] + PAS_chr1_PH20_translocate_3 [cytoplasm] => 14 H+ [cytoplasm] + 14 Phosphate [cytoplasm] + 14 ADP [cytoplasm] + PAS_chr1_PH20 [endoplasmic reticulum]. PAS_chr1_PH20_Post_translation_PSTA_sec_BIP_NEFS_complex, no gene assigned.
- H2O [cytoplasm] + PAS_chr1_PH20_translocate_3 [cytoplasm] => PAS_chr1_PH20 [endoplasmic reticulum] + PAS_chr1_PH20_sp [endoplasmic reticulum]. PAS_chr1_PH20_Signal peptidase, no gene assigned.
- PAS_chr1_PH20_sp [endoplasmic reticulum] => PAS_chr1_PH20_sp [cytoplasm]. PAS_chr1_PH20_export sp to cytosol, no gene assigned.
- 8 Ubiquitin_for_Transfer [cytoplasm] + PAS_chr1_PH20_M9_misf_G5 [endoplasmic reticulum] => 8 Ubiquitin [cytoplasm] + PAS_chr1_PH20_M9_misf_G6 [cytoplasm]. PAS_chr1_PH20_M9_Survaliancecplx formation of misfoled protein_Yos9p_Hrd1p_Hrd3p, no gene assigned.
- PAS_chr1_PH20_M9_misf_G6 [cytoplasm] => 12 N-Acetyl-D-glucosamine 1-phosphate [cytoplasm] + 42 D-Mannose [endoplasmic reticulum] + PAS_chr1_PH20_misfolding [cytoplasm]. PAS chr1 PH20 M9 ERAD sec Dsk2p Rad23p Png1p Uba1p complex, no gene assigned.
- PAS_chr1_PH20_M8_COP_coated [endoplasmic reticulum] => PAS_chr1_PH20_M8_COP_coated [cytoplasm]. PAS_chr1_PH20_M8_COPII_common_ERGLA_Sec12p_Sar1p_Sec23p_Sec24p_Erv29p COPII formation, no gene assigned.
- H2O [cytoplasm] + GTP [cytoplasm] + PAS_chr1_PH20_M8_COP_coated [cytoplasm] => H+ [cytoplasm] + Phosphate [cytoplasm] + GDP [cytoplasm] + PAS_chr1_PH20_M8 [Golgi]. PAS_chr1_PH20_M8_COPII_common_ERGLA_Ypt1p_Uso1p_Bet3p_Bet5p_Trs20p_Trs23p_Trs31p_Trs33p COPII fusion, no gene assigned.
- H2O [cytoplasm] + GTP [cytoplasm] + PAS_chr1_PH20_M8_GNG_G4_mature [Golgi] => H+ [cytoplasm] + Phosphate [cytoplasm] + GDP [cytoplasm] + PAS_chr1_PH20_M8_GNG_G4_mature [cell envelope]. PAS chr1 PH20 M8 GNG G4 mature HDSVI Arf1p Pep12p Swa2p Chc1p Clc1p Apl4p Apl2p Apm1p Aps1p, no gene assigned.
- H2O [cytoplasm] + GTP [cytoplasm] + PAS_chr1_PH20_M8_GNG_G4_mature [cell envelope] => H+ [cytoplasm] + Phosphate [cytoplasm] + GDP [cytoplasm] + PAS_chr1_PH20_folding [extracellular]. PAS chr1 PH20 M8 GNG G4 mature HDSVII Vps1p Chc1p Clc1p, no gene assigned.
- H+ [extracellular] + 4-Aminobutanoate [extracellular] => H+ [cytoplasm] + 4-Aminobutanoate [cytoplasm]. 4-aminobutyrate reversible transport in via proton symport, encoded by PAS_chr2-1_0129.
- H+ [cytoplasm] + 4-Aminobutanoate [cytoplasm] => H+ [extracellular] + 4-Aminobutanoate [extracellular]. 4-aminobutyrate reversible transport in via proton symport, encoded by PAS_chr2-1_0129.

Subsystem: Transport